One subsystem of AGORA 1.03 Fusobacterium nucleatum subsp. nucleatum ATCC 25586, a genome-scale metabolic model of Fusobacterium nucleatum subsp. nucleatum ATCC 25586: 4 reactions and 4 genes.

- D-ribulose 5-phosphate(2-) <=> D-Arabinose 5-phosphate in the cytosol. arabinose-5-phosphate isomerase (EC 5.3.1.13), encoded by g.191.peg.846.
- L-arabinose <=> L-Ribulose in the cytosol. L-arabinose isomerase (EC 5.3.1.4, 5.3.1.5), encoded by g.191.peg.112.
- L-Ribulose 5-phosphate <=> L-Xylulose 5-phosphate in the cytosol. L-ribulose-5-phosphate 3-epimerase, encoded by g.191.peg.1819.
- aldehydo-D-xylose <=> D-xylulose in the cytosol. xylose isomerase (EC 5.3.1.5), encoded by g.191.peg.1716.

Genes: g.191.peg.846, g.191.peg.112, g.191.peg.1819, g.191.peg.1716

Subsystem: Pentose and glucuronate interconversions